One subsystem of Model_PtHT_1 (jdtibochab/sensitivityAnalysis), a genome-scale metabolic model of Phaeodactylum tricornutum CCAP 1055/1: 23 reactions and 30 genes.

- H+ + NADPH + 4-Phospho-L-aspartate → Phosphate + NADP+ + L-Aspartate 4-semialdehyde in the chloroplast. Aspartate-semialdehyde dehydrogenase (EC 1.2.1.11), encoded by PHATRDRAFT_10757.
- L-Glutamate + Glyoxylate → 2-Oxoglutarate + Glycine in the mitochondrion. Glycine transaminase (EC 2.6.1.4, 2.6.1.44), encoded by Phatr3_EG02361.
- L-Glutamate + 3-Phosphohydroxypyruvate ⇌ 2-Oxoglutarate + O-Phospho-L-serine in the mitochondrion. Phosphoserine aminotransferase (EC 2.6.1.52), encoded by PSAT [PHATRDRAFT_42458].
- H2O + O-Phospho-L-serine → Phosphate + L-Serine in the mitochondrion. Phosphoserine phosphatase (EC 3.1.3.3), encoded by PSP [PHATRDRAFT_19244].
- L-Serine ⇌ Ammonium + Pyruvate in the mitochondrion. L-serine deaminase, encoded by TDH [PHATRDRAFT_49047] or PHATRDRAFT_19518.
- 5,6,7,8-Tetrahydrofolate + L-Serine ⇌ H2O + Glycine + 5,10-Methylenetetrahydrofolate in the mitochondrion. Glycine hydroxymethyltransferase  reversible  mitochondrial (EC 2.1.2.1), encoded by SHMT2 [PHATRDRAFT_54015].
- Glycine + Acetaldehyde ⇌ L-Threonine in the mitochondrion. Threonine aldolase (EC 4.1.2.48, 4.1.2.5), encoded by PHATRDRAFT_49372.
- NAD+ + 5,6,7,8-Tetrahydrofolate + Glycine ⇌ NADH + Ammonium + CO2 + 5,10-Methylenetetrahydrofolate in the mitochondrion. Glycine cleavage system  mitochondrial (EC 1.4.4.2, 1.8.1.4, 2.1.2.10), encoded by PHATRDRAFT_draft521 and GDCP [PHATRDRAFT_22187] and DLDH [PHATRDRAFT_26432] and GDCH [PHATRDRAFT_32847].
- 5,6,7,8-Tetrahydrofolate + L-Serine ⇌ H2O + Glycine + 5,10-Methylenetetrahydrofolate in the cytosol. Glycine hydroxymethyltransferase, reversible (EC 2.1.2.1), encoded by PHATRDRAFT_8717 or PHATRDRAFT_18665.
- L-Threonine ⇌ Glycine + Acetaldehyde in the cytosol. Threonine aldolase (EC 4.1.2.48, 4.1.2.5), encoded by PHATRDRAFT_50097.
- L-Serine → Ammonium + Pyruvate in the cytosol. L-serine deaminase (EC 4.3.1.15, 4.3.1.17, 4.3.1.19), encoded by PHATRDRAFT_draft877 or PHATRDRAFT_13987.
- NAD+ + 3-Phospho-D-glycerate ⇌ H+ + NADH + 3-Phosphohydroxypyruvate in the mitochondrion. 3 phosphoglycerate oxidoreducatase; NAD dependent, encoded by PHATRDRAFT_45592 or PHATRDRAFT_27166.
- ATP + L-Aspartate → ADP + 4-Phospho-L-aspartate in the cytosol. Aspartate kinase (EC 2.7.2.4), encoded by PHATRDRAFT_22113.
- H+ + NADH + L-Aspartate 4-semialdehyde ⇌ NAD+ + L-Homoserine in the mitochondrion. Homoserine dehydrogenase (EC 1.1.1.3), encoded by PHATRDRAFT_48694.
- ATP + L-Homoserine → H+ + ADP + O-Phospho-L-homoserine in the chloroplast. Homoserine kinase (EC 2.7.1.39), encoded by PHATRDRAFT_46461.
- H2O + O-Phospho-L-homoserine → Phosphate + L-Threonine in the chloroplast. Threonine synthase (EC 4.2.3.1), encoded by PHATRDRAFT_35594.
- H2O + O-Phospho-L-homoserine → Phosphate + L-Threonine in the cytosol. Threonine synthase (EC 4.2.3.1), encoded by PHATRDRAFT_49056.
- L-Threonine → Ammonium + 2-Oxobutanoate in the cytosol. L-threonine deaminase (EC 4.3.1.19), encoded by TDH [PHATRDRAFT_49047].
- NAD+ + Choline → H+ + NADH + Betaine aldehyde in the cytosol. Choline dehydrogenase (EC 1.1.1, 1.1.1.1), encoded by PHATRDRAFT_1341 or PHATRDRAFT_43604.
- H2O + NAD+ + Betaine aldehyde → 2 H+ + NADH + Glycine betaine in the cytosol. Betaine-aldehyde dehydrogenase (EC 1.2.1.8), encoded by SSDH [PHATRDRAFT_31599].
- L-Homocysteine + Glycine betaine → L-Methionine + N,N-Dimethylglycine in the cytosol. Betaine-homocysteine S-methyltransferase (EC 2.1.1.5), encoded by PHATRDRAFT_48307 or PHATRDRAFT_39914.
- H2O + FAD + N,N-Dimethylglycine ⇌ FADH2 + Formaldehyde + Sarcosine in the mitochondrion. Dimethylglycine dehydrogenase, mitochondrial, encoded by GDCT_1 [Phatr3_EG02292].
- 5,6,7,8-Tetrahydrofolate + FAD + Sarcosine → Glycine + FADH2 + 5,10-Methylenetetrahydrofolate in the mitochondrion. Sarcosine dehydrogenase (m), encoded by GDCT_1 [Phatr3_EG02292].

Subsystem: Amino acid metabolism: Glycine, Serine and Threonine metabolism